One subsystem of bin_005 (David-Lee86/min-com-choc), a genome-scale metabolic model of an organism or community that the file does not name: 4 reactions and 3 genes.

reaction | equation | compartment | EC | gene rule | PMID
5,10-Methylenetetrahydrofolate:3-methyl-2-oxobutanoate | a 5,10-methylenetetrahydrofolate + 3-methyl-2-oxobutanoate + H2O => 2-dehydropantoate + a tetrahydrofolate | cytosol | - | - | -
(R)-Pantoate:NADP+ 2-oxidoreductase | 2-dehydropantoate + NADPH + H+ => (R)-pantoate + NADP+ | cytosol | - | bin_005_contig35_173585_174538_+ | -
pantoate-beta-alanine ligase | β-alanine + (R)-pantoate + ATP => H+ + (R)-pantothenate + diphosphate + AMP | cytosol | - | bin_005_contig21_131729_132406_+ | -
ATP:pantothenate 4'-phosphotransferase | (R)-pantothenate + ATP => H+ + (R)-4'-phosphopantothenate + ADP | cytosol | - | bin_005_contig25_94022_94714_- | -

Subsystem: phosphopantothenate biosynthesis I